One subsystem of Zm_model_april_27_anaerobic_GF_2026 (nnguyen3/Zmobilis-OptKnock), a genome-scale metabolic model of Zymomonas mobilis subsp. mobilis ZM4 = ATCC 31821: 19 reactions and 27 genes.

reaction | equation | compartment | EC | gene rule | PMID
L-threonine dehydrogenase | L-Threonine + NAD+ -> H+ + L-2-Amino-3-oxobutanoate + NADH | cytosol | 1.1.1.103 | ZMO1_ZMO1236 or ZMO1_ZMO1722 or ZMO1_ZMO1772 or ZMO1_ZMOp33x or ZMO1_ZMO1596 or ZMO1_ZMO1771 | -
Glycine C-acetyltransferase | Acetyl-CoA + Glycine <-> L-2-Amino-3-oxobutanoate + CoA | cytosol | 2.3.1.29, 2.3.1.37 | ZMO1_ZMO1198 or ZMO1_ZMO1270 or ZMO1_ZMO1917 | -
Glycerate kinase | ATP + (R)-Glycerate -> D-Glycerate 2-phosphate + H+ + ADP | cytosol | 2.7.1.165, 2.7.1.31 | ZMO1_ZMO0059 | -
(S)-alpha-hydroxyglutarate dehydrogenase | NAD+ + (S)-2-Hydroxyglutarate <-> 2-Oxoglutarate + H+ + NADH | cytosol | 1.1.1.272, 1.1.1.399, 1.1.1. | ZMO1_ZMO0157 or ZMO1_ZMO1237 or ZMO1_ZMO1685 | -
(R)-alpha-hydroxyglutarate dehydrogenase | NAD+ + (R)-2-Hydroxyglutarate <-> 2-Oxoglutarate + H+ + NADH | cytosol | - | ZMO1_ZMO0157 or ZMO1_ZMO1237 or ZMO1_ZMO1685 | -
Phospho-L-serine phosphatase (periplasmic) | H2O + O-Phospho-L-serine -> L-Serine + Phosphate | periplasm | 3.1.3.3 | ZMO1_ZMO0086 | -
Sarcosine oxidase | O2 + H2O + Sarcosine -> Formaldehyde + Glycine + Hydrogen peroxide | cytosol | 1.5.3.1 | ZMO1_ZMO0787 | -
Glycine hydroxymethyltransferase, reversible | L-Serine + 5,6,7,8-Tetrahydrofolate <-> 5,10-Methylenetetrahydrofolate + H2O + Glycine | cytosol | 2.1.2.1 | ZMO1_ZMO1201 | -
4-hydroxy-L-threonine aldolase | 4-Hydroxy-L-threonine <-> Glycine + Glycolaldehyde | cytosol | - | ZMO1_ZMO1347 | -
N-methyltryptophan oxidase | O2 + N-Methyltryptophan + H2O -> Formaldehyde + L-Tryptophan + Hydrogen peroxide | cytosol | 1.5.3.2 | ZMO1_ZMO0787 | -
Phosphoglycerate dehydrogenase | 3-Phospho-D-glycerate + NAD+ -> H+ + NADH + 3-Phosphohydroxypyruvate | cytosol | 1.1.1.95 | ZMO1_ZMO0157 or ZMO1_ZMO1237 or ZMO1_ZMO1685 | -
Phosphoserine transaminase | L-Glutamate + 3-Phosphohydroxypyruvate -> 2-Oxoglutarate + O-Phospho-L-serine | cytosol | 2.6.1.52 | ZMO1_ZMOp33x012 or ZMO1_ZMO1684 | -
Phosphoserine phosphatase (L-serine) | O-Phospho-L-serine + H2O -> L-Serine + Phosphate | cytosol | 3.1.3.3 | ZMO1_ZMO1137 | -
L-serine deaminase | L-Serine -> Ammonium + Pyruvate | cytosol | 4.3.1.15, 4.3.1.17, 4.3.1.19 | ZMO1_ZMO0189 or ZMO1_ZMO0189 or ZMO1_ZMO0189 or ZMO1_ZMO1275 | -
L-serine dehydrogenase | L-Serine + NADP+ <-> H+ + 2-Aminomalonate semialdehyde + NADPH | cytosol | 1.1.1.276 | ZMO1_ZMO0226 or ZMO1_ZMO1576 or ZMO1_ZMO1578 | -
D-serine dehydrogenase | NADP+ + D-Serine <-> H+ + 2-Aminomalonate semialdehyde + NADPH | cytosol | - | ZMO1_ZMO0226 or ZMO1_ZMO1576 or ZMO1_ZMO1578 | -
D-serine deaminase | D-Serine -> Ammonium + Pyruvate | cytosol | 4.3.1.18 | ZMO1_ZMO0748 | -
S-2-hydroxyglutarate oxidase | O2 + (S)-2-Hydroxyglutarate -> 2-Oxoglutarate + Hydrogen peroxide | cytosol | - | ZMO1_ZMO1441 | -
4-Hydroxy-L-threonine kinase | ATP + 4-Hydroxy-L-threonine -> H+ + ADP + O-Phospho-4-hydroxy-L-threonine | cytosol | 2.7.1 | - | -

Genes: ZMO1_ZMO0189, ZMO1_ZMO1275, ZMO1_ZMO1236, ZMO1_ZMO1722, ZMO1_ZMO1772, ZMO1_ZMOp33x, ZMO1_ZMO1596, ZMO1_ZMO1771, ZMO1_ZMO1201, ZMO1_ZMO1198, ZMO1_ZMO1270, ZMO1_ZMO1917, ZMO1_ZMO0059, ZMO1_ZMOp33x012, ZMO1_ZMO1684, ZMO1_ZMO1137, ZMO1_ZMO0157, ZMO1_ZMO1237, ZMO1_ZMO1685, ZMO1_ZMO0086, ZMO1_ZMO0787, ZMO1_ZMO0748, ZMO1_ZMO0226, ZMO1_ZMO1576, ZMO1_ZMO1578, ZMO1_ZMO1441, ZMO1_ZMO1347

Subsystem: Glycine and Serine Metabolism